One subsystem of Andres (Talon-Jost/SynCom), a genome-scale metabolic model of an organism or community that the file does not name: 3 reactions and 23 genes.

- 2-Oxoglutarate + beta-Alanine <=> L-Glutamate + 3-Oxopropanoate in the cytosol. beta-alanine:2-oxoglutarate aminotransferase (EC 2.6.1.19), encoded by gnl_DSMZ_unitig_0_quiver_consensus_242354_243622 or gnl_DSMZ_unitig_0_quiver_consensus_3128979_3127711 or gnl_DSMZ_unitig_0_quiver_consensus_3477472_3478725 or gnl_DSMZ_unitig_0_quiver_consensus_6698150_6696843.
- 2-Oxoglutarate + GABA <=> L-Glutamate + 4-Oxobutanoate in the cytosol. 4-Aminobutanoate:2-oxoglutarate aminotransferase (EC 2.6.1.19), encoded by gnl_DSMZ_unitig_0_quiver_consensus_242354_243622.
- H2O + NADP + 4-Oxobutanoate => 2 H+ + NADPH + Succinate in the cytosol. Succinate-semialdehyde:NADP+ oxidoreductase (EC 1.2.1.79), encoded by gnl_DSMZ_unitig_0_quiver_consensus_1266850_1265372 or gnl_DSMZ_unitig_0_quiver_consensus_1271596_1270181 or gnl_DSMZ_unitig_0_quiver_consensus_2336076_2337554 or gnl_DSMZ_unitig_0_quiver_consensus_240730_242166 or gnl_DSMZ_unitig_0_quiver_consensus_2675802_2677316 or gnl_DSMZ_unitig_0_quiver_consensus_3129301_3130752 or gnl_DSMZ_unitig_0_quiver_consensus_3474543_3475964 or gnl_DSMZ_unitig_0_quiver_consensus_3929091_3930542 or gnl_DSMZ_unitig_0_quiver_consensus_398718_397255 or gnl_DSMZ_unitig_0_quiver_consensus_4062040_4060589 or gnl_DSMZ_unitig_0_quiver_consensus_4098407_4096932 or gnl_DSMZ_unitig_0_quiver_consensus_4192410_4190968 or gnl_DSMZ_unitig_0_quiver_consensus_4339104_4340543 or gnl_DSMZ_unitig_0_quiver_consensus_4456539_4457882 or gnl_DSMZ_unitig_0_quiver_consensus_5575875_5574460 or gnl_DSMZ_unitig_0_quiver_consensus_5932829_5931387 or gnl_DSMZ_unitig_0_quiver_consensus_6231957_6233459 or gnl_DSMZ_unitig_0_quiver_consensus_6529508_6530965 or gnl_DSMZ_unitig_0_quiver_consensus_6859512_6858040.

Subsystem: nicotine degradation I (pyridine pathway)